One subsystem of EMBL GEMs Bacillus cytotoxicus NVH 391 98, a genome-scale metabolic model of Bacillus cytotoxicus NVH 391 98: 75 reactions and 2 genes.
The model file names no subsystems; reactions are grouped by the subsystem or pathway that their identifiers have in BiGG, VMH, KEGG or MetaCyc, so a group may be only a fragment of its pathway.

1. 23cAMP transport via diffusion (extracellular to periplasm)
   2',3'-Cyclic AMP [extracellular space] <=> 2',3'-Cyclic AMP [periplasm]

2. 23cCMP transport via diffusion (extracellular to periplasm)
   2',3'-Cyclic CMP [extracellular space] <=> 2',3'-Cyclic CMP [periplasm]

3. 23cGMP transport via diffusion (extracellular to periplasm)
   2',3'-Cyclic GMP [extracellular space] <=> 2',3'-Cyclic GMP [periplasm]

4. 23cUMP transport via diffusion (extracellular to periplasm)
   2',3'-Cyclic UMP [extracellular space] <=> 2',3'-Cyclic UMP [periplasm]

5. D Glycerate 2 phosphate transport via diffusion extracellular to periplasm
   D-Glycerate 2-phosphate [extracellular space] <=> D-Glycerate 2-phosphate [periplasm]

6. 3 hydroxyphenylacetic acid transport via diffusion extracellular to periplasm
   3 Hydroxyphenylacetic acid [extracellular space] <=> 3 Hydroxyphenylacetic acid [periplasm]
   Genes: WP_012094688.1

7. 3 Phospho D glycerate transport via diffusion extracellular to periplasm
   3-Phospho-D-glycerate [extracellular space] <=> 3-Phospho-D-glycerate [periplasm]

8. Acetoacetate transport via diffusion (extracellular to periplasm)
   Acetoacetate [extracellular space] <=> Acetoacetate [periplasm]

9. Acetate transport via diffusion (extracellular to periplasm)
   Acetate [extracellular space] <=> Acetate [periplasm]
   Genes: WP_012095671.1

10. L-alanine transport via diffusion (extracellular to periplasm)
   L-Alanine [extracellular space] <=> L-Alanine [periplasm]

11. AMP transport via diffusion (extracellular to periplasm)
   AMP [extracellular space] <=> AMP [periplasm]

12. L-aspartate transport via diffusion (extracellular to periplasm)
   L-Aspartate [extracellular space] <=> L-Aspartate [periplasm]

13. Beta-alanine transport via diffusion (extracellular to periplasm)
   Beta-Alanine [extracellular space] <=> Beta-Alanine [periplasm]

14. Butyrate transport via diffusion (extracellular to periplasm)
   Butyrate (n-C4:0) [extracellular space] <=> Butyrate (n-C4:0) [periplasm]
   Genes: WP_012095671.1

15. Calcium (Ca+2) transport via diffusion (extracellular to periplasm), EC 3.6.3.8
   Calcium [extracellular space] <=> Calcium [periplasm]
   Genes: WP_012095671.1

16. Cadmium (Cd+2) transport via diffusion (extracellular to periplasm)
   Cadmium [extracellular space] <=> Cadmium [periplasm]
   Genes: WP_012095671.1

17. Cellobiose transport transport via diffusion extracellular to periplasm
   Cellobiose [extracellular space] <=> Cellobiose [periplasm]
   Genes: WP_012094688.1

18. Cellobiose transport via permease
   Cellobiose [periplasm] => Cellobiose [cytosol]

19. Chloride (Cl-1) transport via diffusion (extracellular to periplasm)
   Chloride [extracellular space] <=> Chloride [periplasm]
   Genes: WP_012095671.1

20. CMP transport via diffusion (extracellular to periplasm)
   CMP [extracellular space] <=> CMP [periplasm]

21. CO2 transport via diffusion (extracellular to periplasm)
   CO2 [extracellular space] <=> CO2 [periplasm]
   Genes: WP_012095671.1

22. Cobalt (Co+2) transport via diffusion (extracellular to periplasm)
   Co2+ [extracellular space] <=> Co2+ [periplasm]
   Genes: WP_012095671.1

23. Copper (Cu+2) transport via diffusion (extracellular to periplasm)
   Cu2+ [extracellular space] <=> Cu2+ [periplasm]
   Genes: WP_012095671.1

24. DAMP transport via diffusion (extracellular to periplasm)
   DAMP [extracellular space] <=> DAMP [periplasm]

25. D-arabinose transport via diffusion (extracellular to periplasm)
   D Arabinose [extracellular space] <=> D Arabinose [periplasm]
   Genes: WP_012094688.1

26. Decanoate transport via diffusion (extracellular to periplasm)
   Decanoate (n-C10:0) [extracellular space] <=> Decanoate (n-C10:0) [periplasm]

27. DCMP transport via diffusion (extracellular to periplasm)
   DCMP [extracellular space] <=> DCMP [periplasm]

28. DGMP transport via diffusion (extracellular to periplasm)
   DGMP [extracellular space] <=> DGMP [periplasm]

29. Deoxyguanosine transport via diffusion (extracellular to periplasm)
   Deoxyguanosine [extracellular space] <=> Deoxyguanosine [periplasm]

30. D-lactate transport via diffusion (extracellular to periplasm)
   D-Lactate [extracellular space] <=> D-Lactate [periplasm]

31. D-serine transport via diffusion (extracellular to periplasm)
   D-Serine [extracellular space] <=> D-Serine [periplasm]

32. DTMP transport via diffusion (extracellular to periplasm)
   DTMP [extracellular space] <=> DTMP [periplasm]

33. Ethanesulfonate transport via diffusion (extracellular to periplasm)
   Ethanesulfonate [extracellular space] <=> Ethanesulfonate [periplasm]
   Genes: WP_012095671.1

34. Ethanol transport via diffusion (extracellular to periplasm)
   Ethanol [extracellular space] <=> Ethanol [periplasm]
   Genes: WP_012095671.1

35. Iron (II) transport via diffusion (extracellular to periplasm)
   Fe2+ [extracellular space] <=> Fe2+ [periplasm]
   Genes: WP_012095671.1

36. Iron (III) transport via diffusion (extracellular to periplasm)
   Fe3+ [extracellular space] <=> Fe3+ [periplasm]
   Genes: WP_012095671.1

37. Formate transport via diffusion (extracellular to periplasm)
   Formate [extracellular space] <=> Formate [periplasm]
   Genes: WP_012095671.1

38. Fumarate transport via diffusion (extracellular to periplasm)
   Fumarate [extracellular space] <=> Fumarate [periplasm]

39. D-glucuronat transport via diffusion (extracellular to periplasm)
   D-Glucuronate [extracellular space] <=> D-Glucuronate [periplasm]
   Genes: WP_012095671.1

40. Glycerol transport via diffusion (extracellular to periplasm)
   Glycerol [extracellular space] <=> Glycerol [periplasm]
   Genes: WP_012095671.1

41. Glycine transport via diffusion (extracellular to periplasm)
   Glycine [extracellular space] <=> Glycine [periplasm]

42. GMP transport via diffusion (extracellular to periplasm)
   GMP [extracellular space] <=> GMP [periplasm]

43. H2O transport via diffusion (extracellular to periplasm)
   H2O [extracellular space] <=> H2O [periplasm]
   Genes: WP_012095671.1 (can also be spontaneous)

44. Hydrogen transport via diffusion (extracellular to periplasm)
   H2 [extracellular space] <=> H2 [periplasm]
   Genes: WP_012095671.1

45. Proton transport via diffusion (extracellular to periplasm)
   H+ [extracellular space] <=> H+ [periplasm]
   Genes: WP_012095671.1

46. Hypoxanthine transport via diffusion (extracellular to periplasm)
   Hypoxanthine [extracellular space] <=> Hypoxanthine [periplasm]
   Genes: WP_012095671.1

47. L-isoleucine transport via diffusion (extracellular to periplasm)
   L-Isoleucine [extracellular space] <=> L-Isoleucine [periplasm]
   Genes: WP_012095671.1

48. IMP transport via diffusion (extracellular to periplasm)
   IMP [extracellular space] <=> IMP [periplasm]

49. Inositol transport via diffusion (extracellular to periplasm)
   Myo-Inositol [extracellular space] <=> Myo-Inositol [periplasm]

50. Isethionate transport via diffusion (extracellular to periplasm)
   Isethionic acid [extracellular space] <=> Isethionic acid [periplasm]
   Genes: WP_012095671.1

51. Potassium transport via diffusion (extracellular to periplasm)
   Potassium [extracellular space] <=> Potassium [periplasm]
   Genes: WP_012095671.1

52. L-leucine transport via diffusion (extracellular to periplasm)
   L-Leucine [extracellular space] <=> L-Leucine [periplasm]
   Genes: WP_012095671.1

53. L-lactate transport via diffusion (extracellular to periplasm)
   L-Lactate [extracellular space] <=> L-Lactate [periplasm]

54. L-lysine transport via diffusion (extracellular to periplasm)
   L-Lysine [extracellular space] <=> L-Lysine [periplasm]
   Genes: WP_012095671.1

55. Methanol transport via diffusion (extracellular to periplasm)
   Methanol [extracellular space] <=> Methanol [periplasm]
   Genes: WP_012095671.1

56. Magnesium (Mg+2) transport via diffusion (extracellular to periplasm)
   Magnesium [extracellular space] <=> Magnesium [periplasm]
   Genes: WP_012095671.1

57. Manganese (Mn+2) transport via diffusion (extracellular to periplasm)
   Mn2+ [extracellular space] <=> Mn2+ [periplasm]
   Genes: WP_012095671.1

58. Nitrious oxide transport via diffusion (extracellular to periplasm)
   Nitrous oxide [extracellular space] <=> Nitrous oxide [periplasm]

59. Sodium transport via diffusion (extracellular to periplasm)
   Sodium [extracellular space] <=> Sodium [periplasm]
   Genes: WP_012095671.1

60. Ammonia transport via diffusion (extracellular to periplasm)
   Ammonium [extracellular space] <=> Ammonium [periplasm]
   Genes: WP_012095671.1 (can also be spontaneous)

61. Nitrite transport via diffusion (extracellular to periplasm)
   Nitrite [extracellular space] <=> Nitrite [periplasm]
   Genes: WP_012095671.1

62. Nitrate transport via diffusion (extracellular to periplasm)
   Nitrate [extracellular space] <=> Nitrate [periplasm]
   Genes: WP_012095671.1

63. Octanoate transport via diffusion (extracellular to periplasm)
   Octanoate (n-C8:0) [extracellular space] <=> Octanoate (n-C8:0) [periplasm]

64. Phosphoenolpyruvate transport via diffusion extracellular to periplasm
   Phosphoenolpyruvate [extracellular space] <=> Phosphoenolpyruvate [periplasm]

65. Phosphate transport via diffusion (extracellular to periplasm)
   Phosphate [extracellular space] <=> Phosphate [periplasm]
   Genes: WP_012095671.1

66. Pantothenate transport via diffusion (extracellular to periplasm)
   (R)-Pantothenate [extracellular space] <=> (R)-Pantothenate [periplasm]

67. Propionate transport via diffusion
   Propionate (n-C3:0) [extracellular space] <=> Propionate (n-C3:0) [periplasm]
   Genes: WP_012095671.1

68. L-Prolinylglycine transport via diffusion (extracellular to periplasm)
   L-Prolinylglycine [extracellular space] <=> L-Prolinylglycine [periplasm]

69. Pyruvate transport via diffusion (extracellular to periplasm)
   Pyruvate [extracellular space] <=> Pyruvate [periplasm]
   Genes: WP_012095671.1

70. Salicin transport transport via diffusion extracellular to periplasm
   Salicin [extracellular space] <=> Salicin [periplasm]
   Genes: WP_012094688.1

71. Sulfate transport via diffusion (extracellular to periplasm)
   Sulfate [extracellular space] <=> Sulfate [periplasm]
   Genes: WP_012095671.1

72. UMP transport via diffusion (extracellular to periplasm)
   UMP [extracellular space] <=> UMP [periplasm]

73. L-valine transport via diffusion (extracellular to periplasm)
   L-Valine [extracellular space] <=> L-Valine [periplasm]
   Genes: WP_012095671.1

74. XMP transport via diffusion (extracellular to periplasm)
   Xanthosine 5'-phosphate [extracellular space] <=> Xanthosine 5'-phosphate [periplasm]

75. Zinc (Zn+2) transport via diffusion (extracellular to periplasm)
   Zinc [extracellular space] <=> Zinc [periplasm]
   Genes: WP_012095671.1

Subsystem: Transport, Outer Membrane Porin